Path2Models BMID000000140627: Glyoxylate and dicarboxylate metabolism
Organism: Buchnera aphidicola str. Ua (Uroleucon ambrosiae)
3 reactions and 3 genes.
The model assigns no subsystems; reactions are grouped by the KEGG pathway of their KEGG reaction, so a group may be only a fragment of its pathway. Arrows are two-way because the pipeline did not curate directions.

1. N-Formyl-L-methionine amidohydrolase (MNXR7341_i), EC 3.5.1.31
   H2O + N-formyl-L-methioninate <=> formate + L-methionine zwitterion  (intracellular)
   Genes: MetaCyc_BU496_MONOMER

2. 5,10-Methylenetetrahydrofolate:glycine hydroxymethyltransferase (MNXR2619_i), EC 2.1.2.1
   (6R)-5,10-methylenetetrahydrofolate + H2O + glycine <=> L-serine + (6S)-5,6,7,8-tetrahydrofolate  (intracellular)
   Genes: BUAMB_270 or MetaCyc_BU289_MONOMER

3. L-Serine:glyoxylate aminotransferase (MNXR5465_i), EC 2.6.1.45
   L-serine + glyoxylate <=> glycine + 3-hydroxypyruvate  (intracellular)
   Genes: BUAMB_270